Thiamine metabolism - Paenarthrobacter sp. R1
KEGG pathway phrz00730
Organism: Paenarthrobacter sp. R1 (Prokaryotes > Bacteria > Actinomycetota > Paenarthrobacter)
Derived from the reference map by orthology, which does not show that the pathway is active here.
Only part of this genome's gene assignments is listed here.
Class: Metabolism > Metabolism of cofactors and vitamins

## Thiamine biosynthesis, prokaryotes, AIR (+ DXP/glycine) => TMP/TPP (module M00895, partly present)
1. Sulfur-carrier protein => Adenylyl-[sulfur-carrier protein]. Reaction R07459.
2. Adenylyl-[sulfur-carrier protein] => Thiocarboxy-[sulfur-carrier protein]. Reaction R07461.
3. New starting compound: Glycine => Iminoglycine. Glycine + Oxygen <=> Iminoglycine + Hydrogen peroxide (R07463, EC 1.4.3.19). Catalysed by glycine oxidase: thiO (QN084_03700).
4. 1-Deoxy-D-xylulose 5-phosphate + Iminoglycine + Thiocarboxy-[sulfur-carrier protein] => 2-[(2R,5Z)-2-Carboxy-4-methylthiazol-5(2H)-ylidene]ethyl phosphate. 1-Deoxy-D-xylulose 5-phosphate + Iminoglycine + Thiocarboxy-[sulfur-carrier protein] <=> 2-[(2R,5Z)-2-Carboxy-4-methylthiazol-5(2H)-ylidene]ethyl phosphate + Sulfur-carrier protein + 2 H2O (R10247, EC 2.8.1.10). Catalysed by thiazole synthase: QN084_03690.
5. 2-[(2R,5Z)-2-Carboxy-4-methylthiazol-5(2H)-ylidene]ethyl phosphate => 2-(2-Carboxy-4-methylthiazol-5-yl)ethyl phosphate. Reaction R09977.
6. New starting compound: Aminoimidazole ribotide => 4-Amino-2-methyl-5-(phosphooxymethyl)pyrimidine. Aminoimidazole ribotide + S-Adenosyl-L-methionine <=> 4-Amino-2-methyl-5-(phosphooxymethyl)pyrimidine + 5'-Deoxyadenosine + L-Methionine + Formate + CO (R03472, EC 4.1.99.17). Catalysed by phosphomethylpyrimidine synthase: thiC (QN084_01445).
7. 4-Amino-2-methyl-5-(phosphooxymethyl)pyrimidine => 4-Amino-5-hydroxymethyl-2-methylpyrimidine diphosphate. ATP + 4-Amino-2-methyl-5-(phosphooxymethyl)pyrimidine <=> ADP + 4-Amino-5-hydroxymethyl-2-methylpyrimidine diphosphate (R04509, EC 2.7.4.7). Catalysed by hydroxymethylpyrimidine/phosphomethylpyrimidine kinase: thiD (QN084_00565).
8. 4-Amino-5-hydroxymethyl-2-methylpyrimidine diphosphate + 2-(2-Carboxy-4-methylthiazol-5-yl)ethyl phosphate => Thiamin monophosphate. 4-Amino-5-hydroxymethyl-2-methylpyrimidine diphosphate + 2-(2-Carboxy-4-methylthiazol-5-yl)ethyl phosphate <=> Thiamin monophosphate + Diphosphate + CO2 (R10712, EC 2.5.1.3). Catalysed by thiamine-phosphate pyrophosphorylase: thiE (QN084_03705).
9. Thiamin monophosphate => Thiamin diphosphate. ATP + Thiamin monophosphate <=> ADP + Thiamin diphosphate (R00617, EC 2.7.4.16). Catalysed by thiamine-monophosphate kinase: thiL (QN084_02315).

## Thiamine salvage pathway, HMP/HET => TMP (module M00899, partly present)
1. 5-(2-Hydroxyethyl)-4-methylthiazole => 4-Methyl-5-(2-phosphooxyethyl)thiazole. Reaction R04448.
2. New starting compound: 4-Amino-5-hydroxymethyl-2-methylpyrimidine => 4-Amino-2-methyl-5-(phosphooxymethyl)pyrimidine. ATP + 4-Amino-5-hydroxymethyl-2-methylpyrimidine <=> ADP + 4-Amino-2-methyl-5-(phosphooxymethyl)pyrimidine (R03471, EC 2.7.1.49). Catalysed by hydroxymethylpyrimidine/phosphomethylpyrimidine kinase: thiD.
3. 4-Amino-2-methyl-5-(phosphooxymethyl)pyrimidine => 4-Amino-5-hydroxymethyl-2-methylpyrimidine diphosphate. Reaction R04509 (thiD), as in step 7 of module M00895.
4. 4-Amino-5-hydroxymethyl-2-methylpyrimidine diphosphate + 4-Methyl-5-(2-phosphooxyethyl)thiazole => Thiamin monophosphate. 4-Amino-5-hydroxymethyl-2-methylpyrimidine diphosphate + 4-Methyl-5-(2-phosphooxyethyl)thiazole <=> Diphosphate + Thiamin monophosphate (R03223, EC 2.5.1.3). Catalysed by thiamine-phosphate pyrophosphorylase: thiE.

## Further reactions
Thiamin monophosphate => Thiamine. Thiamin monophosphate + H2O <=> Thiamine + Orthophosphate (R02135, EC 3.1.3.1, 3.1.3.100). Catalysed by alkaline phosphatase: QN084_12520; ribosome biogenesis GTPase / thiamine phosphate phosphatase: QN084_03080, rsgA (QN084_04040).
Thiamin diphosphate => Thiamin monophosphate. Thiamin diphosphate + H2O <=> Thiamin monophosphate + Orthophosphate (R00615, EC 3.6.1.-). Catalysed by ribosome biogenesis GTPase / thiamine phosphate phosphatase: QN084_03080, rsgA.
Thiamin diphosphate => Thiamin triphosphate. Thiamin diphosphate + ADP <=> Thiamin triphosphate + AMP (R11319, EC 2.7.4.3). Catalysed by adenylate kinase: QN084_04530, QN084_06995.
D-Glyceraldehyde 3-phosphate + Pyruvate => 1-Deoxy-D-xylulose 5-phosphate. Pyruvate + D-Glyceraldehyde 3-phosphate <=> 1-Deoxy-D-xylulose 5-phosphate + CO2 (R05636, EC 2.2.1.7). Catalysed by 1-deoxy-D-xylulose-5-phosphate synthase: dxs (QN084_20070).
[Enzyme]-cysteine + L-Cysteine => [Enzyme]-S-sulfanylcysteine. [Enzyme]-cysteine + L-Cysteine <=> [Enzyme]-S-sulfanylcysteine + L-Alanine (R07460, EC 2.8.1.7). Catalysed by cysteine desulfurase: QN084_02560, QN084_03455.
